phospholipid biosynthesis CL(15:0cyclo/16:1(9Z)/16:1(9Z)/18:1(9Z)) (PW001131)

Organism: Escherichia coli K-12 MG1655
Source: ECMDB

Proteins
1-acyl-sn-glycerol-3-phosphate acyltransferase (plsC, b3018, P26647); Acyl carrier protein (acpP, b1094, P0A6A8); CDP-diacylglycerol--glycerol-3-phosphate 3-phosphatidyltransferase (pgsA, b1912, P0ABF8); CDP-diacylglycerol--serine O-phosphatidyltransferase (pssA, b2585, P23830); Cardiolipin synthase (cls, b1249, P0A6H8); Cardiolipin synthase C (clsC, b1046, P75919); Glycerol-3-phosphate acyltransferase (plsB, b4041, P0A7A7); Glycerol-3-phosphate dehydrogenase [NAD(P)+] (gpsA, b3608, P0A6S7); Phosphatidate cytidylyltransferase (cdsA, b0175, P0ABG1); Phosphatidylglycerophosphatase A (pgpA, b0418, P18200); Phosphatidylglycerophosphatase B (pgpB, b1278, P0A924); Phosphatidylserine decarboxylase proenzyme (psd, b4160, P0A8K1); Putative cardiolipin synthase ybhO (ybhO, b0789, P0AA84)

Metabolites
CDP-DG(19:1(9Z)/18:1(9Z)); CL(15:0cyclo/16:1(9Z)/16:1(9Z)/18:1(9Z)); Carbon dioxide; Coenzyme A; Cytidine monophosphate; Cytidine triphosphate; DG(19:1(9Z)/18:1(9Z)/0:0); Dihydroxyacetone phosphate; Ethanolamine; Glycerol; Glycerol 3-phosphate; Hydrogen ion; L-Serine; LPA(18:1(9Z)/0:0); NADP; NADPH; Octadecenoyl-CoA (N-C18:1CoA); PE(15:0/18:1(9Z)); PG(16:1(9Z)/16:1(9Z)); PGP(16:1(9Z)/16:1(9Z)); PGP(18:1(9Z)/18:1(9Z)); PS(15:0/19:iso); PS(19:iso/18:1(9Z)); Phosphate; Pyrophosphate; Stearoyl-CoA; Water

Reactions of these enzymes among the pathway's metabolites
1. Dihydroxyacetone phosphate + Hydrogen Ion + NADPH => NADP + Glycerol 3-phosphate; enzyme: Glycerol-3-phosphate dehydrogenase [NAD(P)+] (gpsA)
2. DG(19:1(9Z)/18:1(9Z)/0:0) + Hydrogen Ion + Cytidine triphosphate => Pyrophosphate + CDP-DG(19:1(9Z)/18:1(9Z)); enzyme: Phosphatidate cytidylyltransferase (cdsA)
3. CDP-DG(19:1(9Z)/18:1(9Z)) + Glycerol 3-phosphate => Hydrogen Ion + Cytidine monophosphate + PGP(18:1(9Z)/18:1(9Z)); enzyme: CDP-diacylglycerol--glycerol-3-phosphate 3-phosphatidyltransferase (pgsA)
4. Water + PGP(16:1(9Z)/16:1(9Z)) => Phosphate + PG(16:1(9Z)/16:1(9Z)); enzyme: Phosphatidylglycerophosphatase A (pgpA), Phosphatidylglycerophosphatase B (pgpB)